SRR9220317.asm1 (Gibbons-Lab/2021_microbiome_course_data), a genome-scale metabolic model of an organism or community that the file does not name: subsystems with one or two reactions
The model file names no subsystems; reactions are grouped by the subsystem or pathway that their identifiers have in BiGG, VMH, KEGG or MetaCyc, so a group may be only a fragment of its pathway.

- 2-Dehydropantoate ⇌ 3-Methyl-2-oxobutanoate + Formaldehyde in the cytosol. 2-dehydropantoate formaldehyde-lyase (3-methyl-2-oxobutanoate-forming) (EC 2.1.2.11, 4.1.2.12), no gene assigned.
Subsystem: Pantothenate and CoA biosynthesis

- 2-Oxoglutarate + H+ + Isochorismate ⇌ 2-Succinyl-6-hydroxy-2,4-cyclohexadiene-1-carboxylate + CO2 + Pyruvate in the cytosol. 2 succinyl 6 hydroxy 2 4 cyclohexadiene 1 carboxylate synthase (EC 2.2.1.9, 2.5.1.64, 4.1.1.71, 4.1.3.-, 4.2.99.20), no gene assigned.
- All-trans-Heptaprenyl diphosphate + Isopentenyl diphosphate → All-trans-Octaprenyl diphosphate + Diphosphate in the cytosol. R05611, no gene assigned.
Subsystem: Ubiquinone and other terpenoid-quinone biosynthesis

- CoA + 3-Oxoadipyl-CoA → Acetyl-CoA + Succinyl-CoA in the cytosol. 3-oxoadipyl-CoA thiolase (EC 2.3.1.16, 2.3.1.174), no gene assigned.
- 4-Carboxymuconolactone + H+ → 5-Oxo-4,5-dihydrofuran-2-acetate + CO2 in the cytosol. 4 carboxymuconolactone decarboxylase (EC 4.1.1.44), encoded by k141_7_145.
Subsystem: Benzoate degradation

- N-Acetyl-D-glucosamine 6-phosphate ⇌ N-Acetyl-D-glucosamine 1-phosphate in the cytosol. Phosphoacetylglucosamine mutase (EC 5.4.2.3), encoded by k141_13_3.
Subsystem: Aminosugars metabolism

- O-Acetyl-L-serine + Selenide → Acetate + Selenocysteine in the cytosol. O3-Acetyl-L-serine acetate-lyase (adding hydrogen sulfide), cytosol (EC 2.5.1.47), encoded by k141_17_228.
- NADPH + Selenocysteine → L-Alanine + NADP+ + Selenide in the cytosol. Selenocysteine lyase (nadph), encoded by k141_7_38.
Subsystem: Selenoamino acid metabolism

- R Acetoin + CoA + NAD+ → Acetaldehyde + Acetyl-CoA + H+ + NADH in the cytosol. Acetoin dehydrogenase, encoded by k141_7_155.
Subsystem: Alternate Carbon, Butanediol Metabolism

- DAMP + DATP ⇌ 2 DADP in the cytosol. Adenylate kinase (d form), encoded by k141_23_403.
Subsystem: Nucleotides

- Adenosyl cobinamide + H2O ⇌ Adenosyl-cobyric acid + 1-Aminopropan-2-ol in the cytosol. MNXR85327 (EC 3.5.1.90), encoded by k141_23_24.
Subsystem: Vitamins & Cofactor Biosynthesis

- 5-amino-1-(5-phospho-D-ribosyl)imidazole + H2O → 4-Amino-5-hydroxymethyl-2-methylpyrimidine + Glycolaldehyde + 0.5 O2 + Phosphate in the cytosol. 4 amino 5 hydroxymethyl 2 methylpyrimidine synthetase, encoded by k141_7_99.
Subsystem: Coenzymes and prosthetic groups

- O Acetyl L homoserine + Hydrogen sulfide → Acetate + L-Homocysteine + H+ in the cytosol. O-aceytlhomoserine thiol lyase, encoded by k141_17_97 or k141_4_49.
Subsystem: Amino acid metabolism: Cysteine and Methionine metabolism

- 5-amino-1-(5-phospho-D-ribosyl)imidazole + CO2 ⇌ 5-amino-1-(5-phospho-D-ribosyl)imidazole-4-carboxylate + H+ in the cytosol. Phosphoribosylaminoimidazole carboxylase (EC 4.1.1.21), encoded by k141_17_192 or k141_17_193 or (k141_17_192 and k141_17_193).
Subsystem: IMP Biosynthesis

- (S)-3-Methyl-2-oxopentanoate + L-Glutamate ⇌ 2-Oxoglutarate + L-Isoleucine in the cytosol. Branched-chain-amino-acid transaminase, encoded by k141_7_72.
- 2-Oxoglutarate + D-Alanine ⇌ D-Glutamate + Pyruvate in the cytosol. D-alanine transaminase (EC 2.6.1.21), encoded by k141_12_30.
Subsystem: Stickland Reaction

- D-Glyceraldehyde + H+ + NADPH ⇌ Glycerol + NADP+ in the cytosol. Alcohol dehydrogenase  glycerol  NADP (EC 1.1.1.2, 1.1.1.21, 1.1.1.372, 1.1.1.72), encoded by k141_14_5 or k141_23_380 or k141_4_69.
Subsystem: Glycerolipid metabolism

- Acetamide + H2O → Acetate + Ammonium in the cytosol. Amidase (EC 3.5.1.4), encoded by k141_12_51.
- Choline + NAD+ → Betaine aldehyde + H+ + NADH in the cytosol. Choline dehydrogenase (EC 1.1.1.1), encoded by k141_23_380 or k141_4_69.
Subsystem: Other Amino Acid Metabolism

- Chorismate + Ammonium → Anthranilate + H2O + H+ + Pyruvate in the cytosol. Anthranilate synthase 2 (EC 4.1.3.27), encoded by k141_23_60 or k141_7_225 or (k141_23_60 and k141_7_225).
Subsystem: Phenylalanine, tyrosine and tryptophan biosynthesis

- ATP + H+ + Pantetheine 4'-phosphate → Dephospho-CoA + Diphosphate in the cytosol. ATP:pantetheine-4'-phosphate adenylyltransferase (EC 2.7.7.3), encoded by k141_23_283.
Subsystem: Cofactor and Prosthetic Group Biosynthesis, Pantothenate and CoA Biosynthesis

- L-Aspartate + H+ → L-Alanine + CO2 in the cytosol. Aspartate 4-decarboxylase (EC 4.1.1.12), encoded by k141_8_9.
Subsystem: Alanine, aspartate and glutamate metabolism

- Cellobiose + H2O → 2 D-Glucose in the periplasm. Beta glucosidase  periplasmic, encoded by k141_8_28.
Subsystem: Cell Envelope Biosynthesis, Cellulose Metabolism

- Choline + FAD → Betaine aldehyde + FADH2 in the cytosol. Choline dehydrogenase  FAD dependent (EC 1.1.99.1), encoded by k141_17_186.
Subsystem: Other function

- Carbon monoxide + 2 Oxidized ferredoxin + H2O ⇌ CO2 + 2 Reduced ferredoxin + 2 H+ in the cytosol. MNXR26399, no gene assigned.
Subsystem: Carbon metabolism

- Copper [cytosol] + H+ [periplasm] + Potassium [periplasm] → Copper [periplasm] + H+ [cytosol] + Potassium [cytosol]. Copper  Cu2  transport out via proton antiport  periplasm, encoded by k141_26_34.
Subsystem: Heavy Metal Tolerance

- 2 H+ [cytosol] + Menaquinol 7 [cytosol] + 0.5 O2 [cytosol] → H2O [cytosol] + 2 H+ [extracellular space] + Menaquinone 7 [cytosol]. Menaquinol oxidase  71 protons, encoded by k141_12_99.
Subsystem: Membrane bioenergetics

- L-Methionine ⇌ D-Methionine in the cytosol. Methionine racemase, no gene assigned.
- FAD + H2O + D-Methionine → 2-keto-4-methylthiobutyrate + FADH2 + Ammonium in the cytosol. D Amino acid dehydrogenase  D met, no gene assigned.
Subsystem: Alternate Carbon and Nitrogen source, D Amino acids Metabolism

- 7,8-Dihydrofolate + H+ + NADH → NAD+ + 5,6,7,8-Tetrahydrofolate in the cytosol. Dihydrofolate reductase (NAD+) (EC 1.5.1.3), encoded by k141_23_458.
- S Aminomethyldihydrolipoylprotein CH6NS2X + 5,6,7,8-Tetrahydrofolate → Dihydrolipolprotein H2S2X + 5,10-Methylenetetrahydrofolate + Ammonium in the cytosol. Glycine cleavage complex (EC 2.1.2.10), encoded by k141_14_48.
Subsystem: One carbon pool by folate

- Deamino-NAD+ + H2O → AMP + 2 H+ + Nicotinate D-ribonucleotide in the cytosol. Deamino-NAD+ nucleotidohydrolase (EC 3.6.1.22, 3.6.1.9), encoded by k141_14_47.
- ATP + Deamino-NAD+ + L-Glutamine + H2O → AMP + L-Glutamate + H+ + NAD+ + Diphosphate in the cytosol. Nicotinate-mononucleotide adenylyltransferase (EC 6.3.5.1), encoded by k141_26_151.
Subsystem: NAD Metabolism

- 5,6-dihydrouracil + NADP+ ⇌ H+ + NADPH + Uracil in the cytosol. Dihydrouracil dehydrogenase (NADP) (EC 1.3.1.2), encoded by k141_7_96.
Subsystem: Pyrimidine catabolism

- 2,3-diketo-5-methylthio-1-phosphopentane + H2O → 1,2-Dihydroxy-5-(methylthio)pent-1-en-3-one + Phosphate in the cytosol. Enolase-phosphatase E1 (EC 3.1.3.77), no gene assigned.
Subsystem: Methionine Salvage

- ATP + CoA + Tetradecanoate (n-C14:0) → AMP + Diphosphate + Tetradecanoyl-CoA (n-C14:0CoA) in the cytosol. Fatty acid  CoA ligase  tetradecanoate, encoded by k141_12_98 or k141_21_46 or k141_7_112 or k141_7_113 or k141_7_236 or k141_7_49.
- (R)-3-Hydroxybutyryl-CoA + H2O → (R)-3-Hydroxybutanoate + CoA + H+ in the cytosol. R hydroxy acyl CoA thioesterase  C40, encoded by k141_4_57.
Subsystem: Fatty Acid Degradation

- Farnesyl diphosphate + Isopentenyl diphosphate → Geranylgeranyl diphosphate + Diphosphate in the cytosol. Farnesyltranstransferase (EC 2.5.1.29), encoded by k141_26_127 or k141_8_74.
Subsystem: Cholesterol metabolism

- Glutaryl-CoA mitochondria ⇌ Crotonoyl-CoA + CO2 + H+ in the cytosol. GCDH, no gene assigned.
Subsystem: Lysine degradation

- Adenosyl cobinamide + GTP ⇌ Adenosyl cobinamide phosphate + GDP + H+ in the cytosol. GDOCBIK, no gene assigned.
Subsystem: Vitamin B12 and protoheme metabolism

- D-Glucuronate + H2O + NAD+ ⇌ D-Glucarate + 2 H+ + NADH in the cytosol. Glucoronate dehydrogenase, no gene assigned.
Subsystem: Alternate Carbon, Ascorbate and Aldarate Metabolism

- Beta-1,3/1,4-glucan (Barley, n=4, Glc beta1->3,4 Glc) + 3 H2O → 4 D-Glucose in the cytosol. Glucan hydrolysis by beta-1,4- and beta-1,3 glucosidase, encoded by k141_8_28 or k141_8_37.
- Beta-1,3/1,4-glucan (Barley, n=6, Glc beta1->3,4 Glc) + 5 H2O → 6 D-Glucose in the cytosol. Glucan hydrolysis by beta-1,4- and beta-1,3 glucosidase, encoded by k141_8_28 or k141_8_37.
Subsystem: Glucan Metabolism

- 4-Aminobutanoate [cytosol] + L-Glutamate [extracellular space] ⇌ 4-Aminobutanoate [extracellular space] + L-Glutamate [cytosol]. 4-aminobutyrate/glutamate antiport, no gene assigned.
Subsystem: Putative Transporters

- 2 Reduced glutathione + Hydrogen peroxide → Oxidized glutathione + 2 H2O in the cytosol. Glutathione peridoxase (EC 1.11.1.9), encoded by k141_21_46.
Subsystem: Glutathione metabolism

- H+ + NADPH ⇌ Hydrogen + NADP+ in the cytosol. Bidirectional [NiFe] Hydrogenase (EC 1.12.1.3, 1.12.1.5), no gene assigned.
Subsystem: Hydrogen production

- Mercaptopyruvate + Sulfite → Pyruvate + Thiosulfate in the cytosol. 3-Mercaptopyruvate:Cyanide Sulfurtransferase, no gene assigned.
Subsystem: Sulfite metabolism

- Isocitrate + NAD+ ⇌ 2-Oxoglutarate + CO2 + NADH in the cytosol. Isocitrate dehydrogenase (NAD) (EC 1.1.1.286, 1.1.1.41), encoded by k141_14_51.
Subsystem: Citrate cycle (TCA cycle)

- Acetyl-CoA + 17 H+ + 6 Malonyl CoA + 12 NADPH → 6 CO2 + 7 CoA + 5 H2O + 12 NADP+ + Tetradecanoate (n-C14:0) in the cytosol. B-ketoacyl synthetase (n-C14:0) (EC 2.3.1.41), encoded by k141_7_77.
Subsystem: Lipids

- Acetyl-CoA + 20 H+ + 7 Malonyl CoA + 14 NADPH → 7 CO2 + 8 CoA + 6 H2O + Hexadecanoate (n-C16:0) + 14 NADP+ in the cytosol. B-ketoacyl synthetase (palmitate, n-C16:0) (EC 2.3.1.41, 2.3.1.85), encoded by k141_7_77.
Subsystem: Fatty acid elongation

- 2-Oxoglutarate + L-Lysine ⇌ L 2 Aminoadipate 6 semialdehyde + L-Glutamate in the cytosol. R00457, no gene assigned.
Subsystem: L-alpha-aminoadipic acid (L-AAA) biosynthesis

- H2O + Laminaribiose → 2 D-Glucose in the cytosol. Laminaribiase, encoded by k141_8_28 or k141_8_37.
Subsystem: Laminarine Metabolism

- D-Mannose ⇌ D-Glucose in the cytosol. Manose epimerase, encoded by k141_26_52.
Subsystem: Alternate Carbon

- 2-C-methyl-D-erythritol 2,4-cyclodiphosphate + Reduced ferredoxin + H+ ⇌ Oxidized ferredoxin + 1-hydroxy-2-methyl-2-(E)-butenyl 4-diphosphate + H2O in the cytosol. MECDPDH4E, encoded by k141_8_71.
- 2-C-methyl-D-erythritol 2,4-cyclodiphosphate + NADPH → 1-hydroxy-2-methyl-2-(E)-butenyl 4-diphosphate + H2O + NADP+ in the cytosol. 2C-methyl-D-erythritol 2,4 cyclodiphosphate dehydratase, encoded by k141_8_71.
Subsystem: Terpenoid backbone biosynthesis

- Methanethiol + 3 H2O + 3 NADP+ ⇌ 4 H+ + Methanesulfonate + 3 NADPH in the cytosol. Metanesulfonate reductase  NADPH2 (EC 1.8.2.2), no gene assigned.
- 2 H+ + Adenosine 3',5'-bisphosphate + Sulfate ⇌ H2O + 3'-Phosphoadenylyl sulfate in the cytosol. PAPSSH (EC 3.6.2.2), no gene assigned.
Subsystem: Sulfur metabolism

- 2 H+ + 5,10-Methylenetetrahydrofolate + NADPH → 5-Methyltetrahydrofolate + NADP+ in the cytosol. 5, 10 methylenetetrahydrofolate reductase NADPH (EC 1.5.1.20), encoded by k141_7_89.
Subsystem: Cofactor biosynthesis: Folate biosynthesis

- H+ + Nicotinate + 5-Phospho-alpha-D-ribose 1-diphosphate ⇌ Nicotinate D-ribonucleotide + Diphosphate in the cytosol. NAPRTase (rev) (EC 2.4.2.11), encoded by k141_23_289.
- L-Aspartate + NAD+ → 2 H+ + Iminoaspartate + NADH in the cytosol. L-aspartate oxidase (EC 1.4.1.21), no gene assigned.
Subsystem: Nicotinate and nicotinamide metabolism

- Nitrite [cytosol] ⇌ Nitrite [extracellular space]. Nitrite transport, extracellular, no gene assigned.
- Zinc [extracellular space] → Zinc [cytosol]. Cation Diffusion Facilitator (Cdf) Tcdb:2.A.4.2.3, encoded by k141_7_129.
Subsystem: Channel-type facilitator

- H+ + Ammonia ⇌ Ammonium in the cytosol. Ammomnium proton dissociation, spontaneous (no gene).
Subsystem: Other

- Nitrate [extracellular space] ⇌ Nitrate [cytosol]. Nitrate transport, extracellular, no gene assigned.
Subsystem: NO3 transport

- ATP + H2O → ADP + H+ + Phosphate in the cytosol. Nucleoside-triphosphatase (ATP) (EC 3.6.1.15, 3.6.1.3, 3.6.1.5, 3.6.1.8, 3.6.3.1, 3.6.3.10, 3.6.3.11, 3.6.3.12, 3.6.3.14, 3.6.3.15, 3.6.3.16, 3.6.3.17, 3.6.3.18, 3.6.3.19, 3.6.3.2, 3.6.3.20, 3.6.3.21, 3.6.3.22, 3.6.3.23, 3.6.3.24, 3.6.3.25, 3.6.3.26, 3.6.3.27, 3.6.3.28, 3.6.3.29, 3.6.3.3, 3.6.3.30, 3.6.3.31, 3.6.3.32, 3.6.3.33, 3.6.3.34, 3.6.3.35, 3.6.3.36, 3.6.3.37, 3.6.3.38, 3.6.3.39, 3.6.3.4, 3.6.3.40, 3.6.3.41, 3.6.3.42, 3.6.3.43, 3.6.3.44, 3.6.3.46, 3.6.3.47, 3.6.3.48, 3.6.3.49, 3.6.3.5, 3.6.3.50, 3.6.3.51, 3.6.3.52, 3.6.3.53, 3.6.3.54, 3.6.3.6, 3.6.3.7, 3.6.3.8, 3.6.3.9, 3.6.4.1, 3.6.4.10, 3.6.4.11, 3.6.4.12, 3.6.4.13, 3.6.4.2, 3.6.4.3, 3.6.4.4, 3.6.4.5, 3.6.4.6, 3.6.4.7, 3.6.4.8, 3.6.4.9), encoded by k141_24_7.
- ATP + H2O → ADP + H+ + Phosphate in the cytosol. ATP maintenance requirement (EC 3.6.1.15, 3.6.1.3, 3.6.1.5), no gene assigned.
Subsystem: Biomass and maintenance functions

- Nitrate + Reduced thioredoxin → H2O + Nitrite + Oxidized thioredoxin in the cytosol. NTRARz, encoded by k141_21_46.
Subsystem: Nitrite metabolism

- ATP [cytosol] + H2O [cytosol] + Ornithine [extracellular space] → ADP [cytosol] + H+ [cytosol] + Ornithine [cytosol] + Phosphate [cytosol]. Ornithine transport via ABC system (EC 3.6.3.21), encoded by k141_17_211.
Subsystem: ORN transport

- ATP + Bicarbonate + Pyruvate → ADP + H+ + Oxaloacetate + Phosphate in the cytosol. Pyruvate carboxylase (EC 6.4.1.1), encoded by k141_23_315.
- Dihydrolipoamide + NAD+ → H+ + Lipoamide + NADH in the cytosol. Pyruvate dehydrogenase (dihydrolipoamide dehydrogenase) reversible (EC 1.8.1.4), encoded by k141_21_45 or k141_26_193.
Subsystem: TCA cycle

- CoA + FMN C17H19N4O9P + H+ + Pyruvate → Acetyl-CoA + CO2 + Reduced FMN in the cytosol. PDH2, no gene assigned.
Subsystem: Glycolysis

- H2O + O2 + Phenethylamine → Hydrogen peroxide + Ammonium + Phenylacetaldehyde in the cytosol. Phenethylamine oxidase (EC 1.4.3.21, 1.4.3.22, 1.4.3.4, 1.4.3.6), no gene assigned.
Subsystem: Phenylalanine metabolism

- Phenylethyl alcohol + Pyrroloquinoline-quinone + H+ → Phenylacetaldehyde + Reduced pyrroloquinoline-quinone in the periplasm. PhenylethylalcoholPQQ oxidoreductase, no gene assigned.
Subsystem: Aromatic Compounds Degradation, Phenylacetyl CoA Catabolom

- Bicarbonate + Phosphoenolpyruvate → Oxaloacetate + Phosphate in the cytosol. Phosphoenolpyruvate carboxylase, encoded by k141_23_47.
Subsystem: Pyruvate metabolism/TCA Reactions

- D-Fructose 6-phosphate + Phosphate → Acetyl phosphate + D-Erythrose 4-phosphate + H2O in the cytosol. Phosphoketolase (fructose-6-phosphate utilizing), encoded by k141_7_10.
Subsystem: Calvin cycle/Pentose phosphate pathway

- ATP + Bicarbonate + Propanoyl-CoA → ADP + H+ + (S)-Methylmalonyl-CoA + Phosphate in the cytosol. Propionyl-CoA carboxylase (EC 6.4.1.3), encoded by k141_23_316 or (k141_23_315 and k141_23_316).
Subsystem: Propanoate metabolism

- 47 GDP + Polyphosphate 50 → 47 GTP + Inorganic triphosphate in the cytosol. Polyphosphate utilization  GDP dependent, encoded by k141_23_187.
- 47 ATP + Inorganic triphosphate ⇌ 47 ADP + Polyphosphate 50 in the cytosol. Polyphosphate kinase  PolyP synthesis, encoded by k141_23_187.
Subsystem: Inorganic polyphosphates metabolism

- D-4'-Phosphopantothenate + ATP + L-Cysteine → N-((R)-4-Phosphopantothenoyl)-L-cysteine + AMP + H+ + Diphosphate in the cytosol. 4'-Phosphopantothenate:L-cysteine ligase (EC 6.3.2.5), encoded by k141_17_234.
Subsystem: CoA Biosynthesis

- Alpha-D-Ribose 5-phosphate + Uracil → H2O + Pseudouridine 5 phosphate in the cytosol. Pseudouridylate synthase, encoded by k141_26_13 or k141_4_4.
Subsystem: Translation

- H2O + Raffinose → D-Fructose + Melibiose in the cytosol. Raffinose hydrolyzing enzyme (EC 3.2.1.26), encoded by k141_8_78.
Subsystem: Raffinose Metabolism

- H2O + Raffinose → D-Fructose + Melibiose in the periplasm. Raffinose hydrolase (EC 3.2.1.26), encoded by k141_8_78.
Subsystem: Alternate Carbon source

- H+ + NADPH + Succinyl-CoA ⇌ CoA + NADP+ + Succinic semialdehyde in the cytosol. Succinyl-coA reductase (NADPH) (EC 1.2.1.76), encoded by k141_23_380.
Subsystem: Oxidoreduction of electron transfer metabolites

- 3 H2O + Hydrogen sulfide + 3 NADP+ ⇌ 5 H+ + 3 NADPH + Sulfite in the cytosol. Sulfite reductase  NADPH2 (EC 1.8.1.2), no gene assigned.
Subsystem: Phosphate and sulfur

- L-Cysteine + 1-deoxy-D-xylulose + L-Tyrosine → 4-Hydroxy-benzyl alcohol + 4-Methyl-5-(2-hydroxyethyl)-thiazole + CO2 + H2O + 2 H+ + Ammonium + Pyruvate in the cytosol. THZSN, encoded by k141_23_127.
Subsystem: Thiamin Biosynthesis

- 2-Oxoglutarate + L-Tryptophan ⇌ L-Glutamate + Indolepyruvate in the cytosol. Tryptophan transaminase (EC 2.6.1.27), encoded by k141_21_32 or k141_23_257 or k141_23_306 or k141_8_9.
Subsystem: Tryptophan metabolism

- UDP-N-acetyl-D-glucosamine ⇌ UDP-N-acetyl-D-galactosamine in the cytosol. UDP-N-acetylglucosamine 4-epimerase (EC 5.1.3.2, 5.1.3.7), encoded by k141_23_461.
Subsystem: Aminosugar metabolism

- Undecaprenyl-diphospho-N-acetylmuramoyl-L-alanyl-gamma-D-glutamyl-L-lysyl-D-alanyl-D-alanine + UDP-N-acetyl-D-glucosamine → H+ + Undecaprenyl-diphospho-N-acetylmuramoyl-(N-acetylglucosamine)-L-alanyl-gamma-D-glutamyl-L-lysyl-D-alanyl-D-alanine + UDP in the cytosol. UDP-N-acetylglucosamine-N-acetylmuramyl-(pentapeptide)pyrophosphoryl-undecaprenol N-acetylglucosamine transferase (EC 2.4.1.227), encoded by k141_26_49.
Subsystem: Peptidoglycan Metabolism